Pentose phosphate pathway in an organism or community that the file does not name
Subsystem of GCF_001561955.1-checkpoint (canc1993/cheshire-gapfilling), a genome-scale metabolic model of an organism or community that the file does not name. It holds 10 reactions and 10 genes.
The model file names no subsystems; reactions are grouped by the subsystem or pathway that their identifiers have in BiGG, VMH, KEGG or MetaCyc, so a group may be only a fragment of its pathway.

1. 2-dehydro-3-deoxy-phosphogluconate aldolase (EDA), EC 4.1.2.55
   2-Dehydro-3-deoxy-D-gluconate 6-phosphate => Glyceraldehyde 3-phosphate + Pyruvate  (cytosol)
   Genes: WP_066048447.1

2. Transaldolase (TALA), EC 2.2.1.2
   Glyceraldehyde 3-phosphate + Sedoheptulose 7-phosphate <=> D-Erythrose 4-phosphate + D-Fructose 6-phosphate  (cytosol)
   Genes: WP_066047572.1

3. Sedoheptulose 1,7-bisphosphate D-glyceraldehyde-3-phosphate-lyase (FBA3), EC 4.1.2.13
   Sedoheptulose 1,7-bisphosphate <=> Dihydroxyacetone phosphate + D-Erythrose 4-phosphate  (cytosol)
   Genes: WP_066047705.1

4. Transketolase (TKT2), EC 2.2.1.1
   D-Erythrose 4-phosphate + D-Xylulose 5-phosphate <=> D-Fructose 6-phosphate + Glyceraldehyde 3-phosphate  (cytosol)
   Genes: G_WP_066047574_1 or WP_066048623.1

5. Transketolase (TKT1), EC 2.2.1.1
   Alpha-D-Ribose 5-phosphate + D-Xylulose 5-phosphate <=> Glyceraldehyde 3-phosphate + Sedoheptulose 7-phosphate  (cytosol)
   Genes: G_WP_066047574_1 or WP_066048623.1

6. Phosphofructokinase (s7p) (PFK_3), EC 2.7.1.11
   ATP + Sedoheptulose 7-phosphate => ADP + H+ + Sedoheptulose 1,7-bisphosphate  (cytosol)
   Genes: G_WP_066048499_1 or WP_066054021.1

7. Sedoheptulose-bisphosphatase (SBP), EC 3.1.3.37
   H2O + Sedoheptulose 1,7-bisphosphate => Phosphate + Sedoheptulose 7-phosphate  (cytosol)

8. Glucose 6 phosphate isomerase (G6PI), EC 5.3.1.9
   D-Glucose 6-phosphate <=> Beta D glucose 6 phosphate  (cytosol)
   Genes: WP_066052918.1

9. Ribose-5-phosphate isomerase (RPI), EC 5.3.1.6
   Alpha-D-Ribose 5-phosphate <=> D-Ribulose 5-phosphate  (cytosol)
   Genes: WP_066052786.1

10. Ribulose 5-phosphate 3-epimerase (RPE), EC 5.1.3.1
   D-Ribulose 5-phosphate <=> D-Xylulose 5-phosphate  (cytosol)
   Genes: WP_066054001.1